One subsystem of blankName (saracardoso/Metabolic_Models), a genome-scale metabolic model of Homo sapiens: 4034 reactions and 586 genes (part 19 of 21).

3584. MAR05039
   deoxyadenosine [extracellular] + Na+ [extracellular] -> deoxyadenosine [cytosol] + Na+ [cytosol]
   Genes: SLC28A1
   Evidence: PMID 12856181, 10772724 Closed in the default model.

3585. MAR06367
   deoxyadenosine [cytosol] -> deoxyadenosine [extracellular]
   Genes: SLC29A1 or SLC29A2
   Evidence: PMID 12838422, 12006583, 14747464, 16595656, 17187757, 17279066, 7479738 Closed in the default model.

3586. MAR06363
   deoxyadenosine [extracellular] + 2 Na+ [extracellular] -> deoxyadenosine [cytosol] + 2 Na+ [cytosol]
   Genes: SLC28A3
   Evidence: PMID 12856181 Closed in the default model.

3587. MAR05040
   deoxycytidine [extracellular] + Na+ [extracellular] -> deoxycytidine [cytosol] + Na+ [cytosol]
   Genes: SLC28A1
   Evidence: PMID 12856181, 10772724 Closed in the default model.

3588. MAR06368
   deoxycytidine [cytosol] <-> deoxycytidine [extracellular]
   Genes: SLC29A1 or SLC29A2
   Evidence: PMID 12838422, 12006583, 14747464, 16595656, 17187757, 17279066, 7479738

3589. MAR06364
   deoxycytidine [extracellular] + 2 Na+ [extracellular] -> deoxycytidine [cytosol] + 2 Na+ [cytosol]
   Genes: SLC28A3
   Evidence: PMID 12856181 Closed in the default model.

3590. MAR08475
   deoxycytidine [cytosol] <-> deoxycytidine [mitochondria]
   Genes: SLC29A1 or SLC29A2
   Evidence: PMID 12838422, 12006583, 14747464, 16595656, 17187757, 17279066, 7479738

3591. MAR08476
   deoxycytidine [cytosol] <-> deoxycytidine [nucleus]
   Genes: SLC29A1 or SLC29A2
   Evidence: PMID 12838422, 12006583, 14747464, 16595656, 17187757, 17279066, 7479738

3592. MAR05041
   deoxyguanosine [extracellular] + Na+ [extracellular] -> deoxyguanosine [cytosol] + Na+ [cytosol]
   Genes: SLC28A2
   Evidence: PMID 12856181, 10772724 Closed in the default model.

3593. MAR06366
   deoxyguanosine [cytosol] <-> deoxyguanosine [extracellular]
   Genes: SLC29A1 or SLC29A2
   Evidence: PMID 12838422, 12006583, 14747464, 16595656, 17187757, 17279066, 7479738

3594. MAR06359
   deoxyguanosine [extracellular] + 2 Na+ [extracellular] -> deoxyguanosine [cytosol] + 2 Na+ [cytosol]
   Genes: SLC28A3
   Evidence: PMID 12856181 Closed in the default model.

3595. MAR04997
   deoxyguanosine [cytosol] -> deoxyguanosine [mitochondria]
   Genes: SLC29A1 or SLC29A2
   Evidence: PMID 12006583, 16595656, 17187757, 3566277

3596. MAR05444
   ATP [cytosol] + H2O [cytosol] + S-glutathionyl-2-4-dinitrobenzene [cytosol] -> ADP [cytosol] + H+ [cytosol] + Pi [cytosol] + S-glutathionyl-2-4-dinitrobenzene [extracellular]
   Genes: ABCC5

3597. MAR05445
   ATP [cytosol] + H2O [cytosol] + S-glutathionyl-ethacrynic acid [cytosol] -> ADP [cytosol] + H+ [cytosol] + Pi [cytosol] + S-glutathionyl-ethacrynic acid [extracellular]
   Genes: ABCC5

3598. MAR05987
   Fe2+ [extracellular] + H+ [extracellular] -> Fe2+ [cytosol] + H+ [cytosol]
   Genes: SLC11A1 or SLC11A2 or SLC40A1
   Evidence: PMID 14530970

3599. MAR09197
   Fe2+ [cytosol] -> Fe2+ [extracellular]
   Genes: SLC40A1 Closed in the default model.

3600. MAR05420
   Fe2+ [cytosol] -> Fe2+ [mitochondria]
   Genes: SLC25A37 or SLC25A28

3601. Transport of Iron (Fe2+), Mitochondrial
   Fe2+ [cytosol] + H+ [inner mitochondria] -> Fe2+ [mitochondria] + H+ [mitochondria]
   Evidence: PMID 10383398, 12755454 Closed in the default model.

3602. MAR05989
   H+ [extracellular] + zinc [extracellular] -> H+ [cytosol] + zinc [cytosol]
   Genes: SLC7A6 or SLC39A14 or SLC11A2 or SLC39A8 or SLC39A5 or SLC39A6 or SLC39A3 or SLC39A1 or SLC39A4 or SLC39A2 or SLC39A10
   Evidence: PMID 14530970

3603. MAR06370
   zinc [cytosol] -> zinc [extracellular]
   Genes: SLC30A1
   Evidence: PMID 12748859

3604. MAR06059
   H+ [extracellular] + thiamin [extracellular] -> H+ [cytosol] + thiamin [cytosol]
   Genes: SLC19A2 or SLC19A3
   Evidence: PMID 14770311 Closed in the default model.

3605. Transport of Thiamine
   ATP [cytosol] + H2O [cytosol] + thiamin [cytosol] -> ADP [cytosol] + H+ [cytosol] + Pi [cytosol] + thiamin [extracellular]
   Evidence: PMID 10964259, 8254515 Closed in the default model.

3606. Thiamine Transprot (Passive - Red Blood Cell)
   thiamin [extracellular] -> thiamin [cytosol]
   Evidence: PMID 21749716 Closed in the default model.

3607. Thiamine Transport in via Proton Antiport
   H+ [cytosol] + thiamin [extracellular] <-> H+ [extracellular] + thiamin [cytosol]
   Genes: SLC19A2 or SLC19A3

3608. MAR06109
   bilirubin [extracellular] + HCO3- [cytosol] + S-glutathionyl-2-4-dinitrobenzene [cytosol] -> bilirubin [cytosol] + HCO3- [extracellular] + S-glutathionyl-2-4-dinitrobenzene [extracellular]
   Genes: SLCO1A2 and SLCO1B3
   Evidence: PMID 14579113, 11076396 Closed in the default model.

3609. MAR06110
   bilirubin [extracellular] + HCO3- [cytosol] + S-glutathionyl-ethacrynic acid [cytosol] -> bilirubin [cytosol] + HCO3- [extracellular] + S-glutathionyl-ethacrynic acid [extracellular]
   Genes: SLCO1A2 and SLCO1B3
   Evidence: PMID 14579113, 11076396 Closed in the default model.

3610. MAR06185
   HCO3- [cytosol] + prostaglandin D2 [extracellular] + S-glutathionyl-2-4-dinitrobenzene [cytosol] -> HCO3- [extracellular] + prostaglandin D2 [cytosol] + S-glutathionyl-2-4-dinitrobenzene [extracellular]
   Genes: SLCO1B1
   Evidence: PMID 14579113, 11076396 Closed in the default model.

3611. MAR06186
   HCO3- [cytosol] + prostaglandin D2 [extracellular] + S-glutathionyl-ethacrynic acid [cytosol] -> HCO3- [extracellular] + prostaglandin D2 [cytosol] + S-glutathionyl-ethacrynic acid [extracellular]
   Genes: SLCO1B1
   Evidence: PMID 14579113, 11076396 Closed in the default model.

3612. MAR06200
   HCO3- [cytosol] + prostaglandin F2alpha [extracellular] + S-glutathionyl-2-4-dinitrobenzene [cytosol] -> HCO3- [extracellular] + prostaglandin F2alpha [cytosol] + S-glutathionyl-2-4-dinitrobenzene [extracellular]
   Genes: SLCO1B1
   Evidence: PMID 14579113, 11076396 Closed in the default model.

3613. MAR06201
   HCO3- [cytosol] + prostaglandin F2alpha [extracellular] + S-glutathionyl-ethacrynic acid [cytosol] -> HCO3- [extracellular] + prostaglandin F2alpha [cytosol] + S-glutathionyl-ethacrynic acid [extracellular]
   Genes: SLCO1B1
   Evidence: PMID 14579113, 11076396 Closed in the default model.

3614. MAR06354
   deoxyinosine [extracellular] + Na+ [extracellular] -> deoxyinosine [cytosol] + Na+ [cytosol]
   Genes: SLC28A2 or SLC28A3
   Evidence: PMID 12856181, 10772724 Closed in the default model.

3615. MAR06369
   deoxyinosine [cytosol] -> deoxyinosine [extracellular]
   Genes: SLC29A1 or SLC29A2
   Evidence: PMID 12838422, 12006583, 14747464, 16595656, 17187757, 17279066, 7479738

3616. MAR06365
   deoxyinosine [extracellular] + 2 Na+ [extracellular] -> deoxyinosine [cytosol] + 2 Na+ [cytosol]
   Genes: SLC28A3
   Evidence: PMID 12856181 Closed in the default model.

3617. MAR06991
   nitrite [cytosol] <-> nitrite [extracellular]

3618. Nitrite Dioxide Transport, Assumed Diffusion
   H+ [extracellular] + nitrite [extracellular] -> H+ [cytosol] + nitrite [cytosol] Closed in the default model.

3619. MAR07629, EC 3.6.3.8
   ATP [cytosol] + 2 Ca2+ [cytosol] + H2O [cytosol] -> ADP [cytosol] + 2 Ca2+ [extracellular] + H+ [cytosol] + Pi [cytosol]
   Genes: ATP2C1 or ATP2B4 or ATP2C2 or ATP2B3 or ATP2B1 or ATP2A3 or ATP2B2 or ATP2A2 or ATP2A1 Closed in the default model.

3620. Na+/Ca2+-NH4+ Antiport
   Ca2+ [extracellular] + 4 Na+ [cytosol] + NH4+ [extracellular] -> Ca2+ [cytosol] + 4 Na+ [extracellular] + NH4+ [cytosol]
   Genes: SLC24A1 or SLC24A2
   Evidence: PMID 10484410, 10662833, 11294880, 12379639, 14770312, 9478004 Closed in the default model.

3621. MAR07630
   Ca2+ [cytosol] + 3 Na+ [extracellular] -> Ca2+ [extracellular] + 3 Na+ [cytosol]
   Genes: SLC8A3 or SLC8A2 or SLC8A1 Closed in the default model.

3622. Calcium (Ca+2) Transport via Diffusion (Extracellular to Cytosol)
   Ca2+ [extracellular] -> Ca2+ [cytosol]
   Evidence: PMID 21749716 Closed in the default model.

3623. MAR07631
   Ca2+ [cytosol] + K+ [cytosol] + 4 Na+ [extracellular] -> Ca2+ [extracellular] + K+ [extracellular] + 4 Na+ [cytosol]
   Genes: SLC24A1 or SLC24A4 or SLC24A2 or SLC24A3 or SLC24A5 Closed in the default model.

3624. MAR07632
   Ca2+ [cytosol] + 4 Na+ [extracellular] + NH3 [cytosol] -> Ca2+ [extracellular] + 4 Na+ [cytosol] + NH3 [extracellular]
   Genes: SLC24A1 or SLC24A2 Closed in the default model.

3625. Ca ATPase, EC 3.6.3.6
   ATP [cytosol] + Ca2+ [cytosol] + H2O [cytosol] -> ADP [cytosol] + Ca2+ [extracellular] + H+ [extracellular] + Pi [cytosol]
   Genes: ATP2B4 or ATP2B3 or ATP2B1 or ATP2B2
   Evidence: PMID 7876199, 8396145 Closed in the default model.

3626. Transport of Homocarnosine
   Ca2+ [cytosol] + H+ [extracellular] + homocarnosine [cytosol] -> Ca2+ [extracellular] + H+ [cytosol] + homocarnosine [extracellular]
   Evidence: PMID 24514908 Closed in the default model.

3627. MAR07639
   D-aspartate [extracellular] + H+ [extracellular] + K+ [cytosol] + 3 Na+ [extracellular] -> D-aspartate [cytosol] + H+ [cytosol] + K+ [extracellular] + 3 Na+ [cytosol]
   Genes: SLC1A3 or SLC1A6 or SLC1A1 or SLC1A2 or SLC1A7 Closed in the default model.

3628. MAR07640
   D-aspartate [cytosol] <-> D-aspartate [peroxisome]

3629. D-Aspartate Transport, Extracellular
   D-aspartate [cytosol] <-> D-aspartate [extracellular]

3630. MAR07650
   ATP [cytosol] + estradiol-17beta 3-glucuronide [cytosol] + H2O [cytosol] -> ADP [cytosol] + estradiol-17beta 3-glucuronide [extracellular] + H+ [cytosol] + Pi [cytosol]
   Genes: ABCC4

3631. MAR07651
   estradiol-17beta 3-glucuronide [extracellular] + HCO3- [cytosol] -> estradiol-17beta 3-glucuronide [cytosol] + HCO3- [extracellular]
   Genes: SLCO1A2 or SLCO4A1 or SLCO1B3 or SLCO1B1 or SLCO1C1 Closed in the default model.

3632. MAR07649
   estradiol-17beta 3-glucuronide [cytosol] <-> estradiol-17beta 3-glucuronide [endoplasmic reticulum]
   Genes: SLCO1A2 or SLCO4A1 or SLCO1B3 or SLCO1B1 or SLCO1C1

3633. 17Beta-Estradiol 3-Glucosiduronic Acid Transport by ABCa8
   ATP [cytosol] + estradiol-17beta 3-glucuronide [extracellular] + H2O [cytosol] -> ADP [cytosol] + estradiol-17beta 3-glucuronide [cytosol] + H+ [cytosol] + Pi [cytosol]
   Genes: ABCA8 Closed in the default model.

3634. MAR07666
   biotin [extracellular] + H+ [extracellular] -> biotin [cytosol] + H+ [cytosol]
   Genes: SLC16A1 Closed in the default model.

3635. MAR07665
   biotin [cytosol] -> biotin [nucleus] Closed in the default model.

3636. Release of Biotin Across the Basolatral Membrane
   biotin [cytosol] -> biotin [extracellular]
   Evidence: PMID 1953660, 21749321 Closed in the default model.

3637. MAR07667
   ATP [cytosol] + biotin [extracellular] + H2O [cytosol] + 2 Na+ [extracellular] -> ADP [cytosol] + biotin [cytosol] + H+ [cytosol] + 2 Na+ [cytosol] + Pi [cytosol]
   Genes: SLC5A6

3638. MAR09609
   biotin [extracellular] + 2 Na+ [extracellular] -> biotin [cytosol] + 2 Na+ [cytosol]
   Genes: SLC5A6

3639. Biotin Transport via Sodium Symport
   ATP [cytosol] + biotin [extracellular] + H2O [cytosol] + Na+ [extracellular] -> ADP [cytosol] + biotin [cytosol] + H+ [cytosol] + Na+ [cytosol] + Pi [cytosol]
   Genes: SLC5A6
   Evidence: PMID 10329687, 10334869, 12646417, 15561972, 9516450

3640. Biotin Uptake (Antiport)
   biotin [extracellular] + H+ [cytosol] -> biotin [cytosol] + H+ [extracellular]
   Genes: SLC19A3
   Evidence: PMID 14770311, 15623830 Closed in the default model.

3641. MAR08015
   vitamin D3 [cytosol] -> vitamin D3 [extracellular]

3642. MAR08076
   2 HCO3- [cytosol] + Na+ [cytosol] -> 2 HCO3- [extracellular] + Na+ [extracellular]
   Genes: SLC4A7 or SLC4A4 or SLC4A9 or SLC4A5 Closed in the default model.

3643. MAR08077
   3 HCO3- [cytosol] + Na+ [cytosol] -> 3 HCO3- [extracellular] + Na+ [extracellular]
   Genes: SLC4A7 or SLC4A4 or SLC4A9 or SLC4A5 Closed in the default model.

3644. MAR08364
   acetone [extracellular] + H+ [extracellular] -> acetone [cytosol] + H+ [cytosol]
   Genes: SLC16A7 or SLC16A3 or SLC16A1 Closed in the default model.

3645. MAR08365
   acetone [cytosol] + H+ [inner mitochondria] -> acetone [mitochondria] + H+ [mitochondria]
   Genes: SLC16A1 Closed in the default model.

3646. Free Diffusion
   acetone [mitochondria] -> acetone [extracellular]
   Evidence: PMID 4358819

3647. MAR08635
   bilirubin [extracellular] + HCO3- [cytosol] -> bilirubin [cytosol] + HCO3- [extracellular]
   Genes: SLCO1B1 Closed in the default model.

3648. MAR08922
   2 ATP [cytosol] + 2 H2O [cytosol] + 3 L-metanephrine [cytosol] -> 2 ADP [cytosol] + 2 H+ [cytosol] + 3 L-metanephrine [extracellular] + 2 Pi [cytosol]

3649. Transport of Metanephrine
   L-metanephrine [extracellular] -> L-metanephrine [cytosol]
   Evidence: PMID 24870542 Closed in the default model.

3650. Metanephrine Secretion via Secretory Vesicle (ATP Driven), EC 1.1.1.37
   ATP [cytosol] + H2O [cytosol] + L-metanephrine [cytosol] -> ADP [cytosol] + H+ [cytosol] + L-metanephrine [extracellular] + Pi [cytosol] Closed in the default model.

3651. MAR08923
   ATP [cytosol] + H2O [cytosol] + phylloquinone [extracellular] -> ADP [cytosol] + H+ [cytosol] + phylloquinone [cytosol] + Pi [cytosol] Closed in the default model.

3652. Transport of Vitamin K into Lymph
   phylloquinone [cytosol] -> phylloquinone [extracellular]
   Evidence: PMID 18841274 Closed in the default model.

3653. MAR08929
   D-proline [extracellular] + H+ [extracellular] -> D-proline [cytosol] + H+ [cytosol]
   Genes: SLC36A1 Closed in the default model.

3654. D-Proline Transport, Extracellular
   D-proline [cytosol] -> D-proline [extracellular] Closed in the default model.

3655. MAR08932
   HCO3- [cytosol] + prostaglandin D2 [extracellular] -> HCO3- [extracellular] + prostaglandin D2 [cytosol]
   Genes: SLCO2A1 Closed in the default model.

3656. MAR09178
   etiocholanolone [cytosol] <-> etiocholanolone [extracellular]

3657. MAR09180
   D-ornithine [cytosol] -> D-ornithine [extracellular] Closed in the default model.

3658. Transport of Ornithine, Extracellular Space
   D-ornithine [cytosol] + H+ [extracellular] <-> D-ornithine [extracellular] + H+ [cytosol]
   Evidence: PMID 12807890

3659. MAR09195
   creatinine [cytosol] <-> creatinine [extracellular]
   Genes: SLC22A2

3660. MAR09619
   creatinine [extracellular] + H+ [extracellular] -> creatinine [cytosol] + H+ [cytosol]
   Genes: SLC47A1 or SLC47A2 Closed in the default model.

3661. MAR09649
   coproporphyrin I [cytosol] <-> coproporphyrin I [extracellular]

3662. Transport by OATP1B Carriers into Extracellular Space
   coproporphyrin I [extracellular] + HCO3- [cytosol] -> coproporphyrin I [cytosol] + HCO3- [extracellular]
   Genes: SLCO1B3 or SLCO1B1
   Evidence: PMID 26383540 Closed in the default model.

3663. Transport by Atb Binding Cassette Transporter ABCc2 into Extracellular Space, EC 3.6.3.44
   ATP [cytosol] + coproporphyrin I [cytosol] + H2O [cytosol] -> ADP [cytosol] + coproporphyrin I [extracellular] + H+ [cytosol] + Pi [cytosol]
   Genes: ABCC2
   Evidence: PMID 19656454 Closed in the default model.

3664. MAR09650
   coproporphyrin III [cytosol] <-> coproporphyrin III [extracellular]

3665. Transport by OATP1B Carriers into Extracellular Space, EC 3.6.3.44
   coproporphyrin III [extracellular] + HCO3- [cytosol] -> coproporphyrin III [cytosol] + HCO3- [extracellular]
   Genes: SLCO1B3 or SLCO1B1 or SLCO2B1
   Evidence: PMID 26383540 Closed in the default model.

3666. Transport by Atb Binding Cassette Transporter ABCc2 into Extracellular Space
   ATP [cytosol] + coproporphyrin III [cytosol] + H2O [cytosol] -> ADP [cytosol] + coproporphyrin III [extracellular] + H+ [cytosol] + Pi [cytosol]
   Genes: ABCC2 or ABCB6
   Evidence: PMID 19656454, 25573285 Closed in the default model.

3667. MAR02116
   vitamin D3 [cytosol] + H+ [inner mitochondria] -> H+ [mitochondria] + vitamin D3 [mitochondria]
   Genes: FOSL1 Closed in the default model.

3668. Vitamin D3 Transport from Mitochondria
   vitamin D3 [mitochondria] -> vitamin D3 [cytosol] Closed in the default model.

3669. Vitamin D3 Transport in Mitochondria
   vitamin D3 [cytosol] -> vitamin D3 [mitochondria] Closed in the default model.

3670. MAR02127
   calcitriol [cytosol] <-> calcitriol [mitochondria]

3671. MAR02141, EC 1.14.13.126
   calcitriol + H+ + NADPH + O2 -> calcitetrol + H2O + NADP+  (mitochondria)
   Genes: CYP24A1

3672. MAR04743
   5-aminolevulinate [cytosol] -> 5-aminolevulinate [mitochondria] Closed in the default model.

3673. MAR06332
   ATP [mitochondria] + dADP [cytosol] -> ATP [cytosol] + dADP [mitochondria]
   Genes: SLC25A19
   Evidence: PMID 14598172 Closed in the default model.

3674. MAR07804
   dADP [mitochondria] + dCDP [cytosol] -> dADP [cytosol] + dCDP [mitochondria]
   Genes: SLC25A19 Closed in the default model.

3675. MAR06335
   ADP [mitochondria] + dADP [cytosol] -> ADP [cytosol] + dADP [mitochondria]
   Genes: SLC25A19
   Evidence: PMID 14598172 Closed in the default model.

3676. MAR07806
   dADP [mitochondria] + dGDP [cytosol] -> dADP [cytosol] + dGDP [mitochondria]
   Genes: SLC25A19 Closed in the default model.

3677. MAR07812
   dADP [cytosol] + dUDP [mitochondria] -> dADP [mitochondria] + dUDP [cytosol]
   Genes: SLC25A19 Closed in the default model.

3678. MAR07820
   dADP [cytosol] + dTDP [mitochondria] <-> dADP [mitochondria] + dTDP [cytosol]
   Genes: SLC25A19

3679. MAR07831
   dADP [mitochondria] + dUTP [cytosol] -> dADP [cytosol] + dUTP [mitochondria]
   Genes: SLC25A19 Closed in the default model.

3680. MAR07838
   dADP [mitochondria] + dTTP [cytosol] -> dADP [cytosol] + dTTP [mitochondria]
   Genes: SLC25A19 Closed in the default model.

3681. MAR07844
   dADP [mitochondria] + dCTP [cytosol] -> dADP [cytosol] + dCTP [mitochondria]
   Genes: SLC25A19 Closed in the default model.

3682. MAR07847
   dADP [mitochondria] + dGTP [cytosol] -> dADP [cytosol] + dGTP [mitochondria]
   Genes: SLC25A19 Closed in the default model.

3683. MAR07854
   dADP [mitochondria] + dATP [cytosol] -> dADP [cytosol] + dATP [mitochondria]
   Genes: SLC25A19 Closed in the default model.

3684. MAR07808
   dTDP [cytosol] + dUDP [mitochondria] -> dTDP [mitochondria] + dUDP [cytosol]
   Genes: SLC25A19 Closed in the default model.

3685. MAR07818
   dGDP [cytosol] + dTDP [mitochondria] -> dGDP [mitochondria] + dTDP [cytosol]
   Genes: SLC25A19 Closed in the default model.

3686. MAR07829
   dGDP [mitochondria] + dUTP [cytosol] -> dGDP [cytosol] + dUTP [mitochondria]
   Genes: SLC25A19 Closed in the default model.

3687. MAR06333
   ATP [mitochondria] + dGDP [cytosol] -> ATP [cytosol] + dGDP [mitochondria]
   Genes: SLC25A19
   Evidence: PMID 14598172 Closed in the default model.

3688. MAR07837
   dGDP [mitochondria] + dTTP [cytosol] -> dGDP [cytosol] + dTTP [mitochondria]
   Genes: SLC25A19 Closed in the default model.

3689. MAR06336
   ADP [mitochondria] + dGDP [cytosol] -> ADP [cytosol] + dGDP [mitochondria]
   Genes: SLC25A19
   Evidence: PMID 14598172 Closed in the default model.

3690. MAR07843
   dCTP [cytosol] + dGDP [mitochondria] -> dCTP [mitochondria] + dGDP [cytosol]
   Genes: SLC25A19 Closed in the default model.

3691. MAR07810
   dGDP [cytosol] + dUDP [mitochondria] -> dGDP [mitochondria] + dUDP [cytosol]
   Genes: SLC25A19 Closed in the default model.

3692. MAR07851
   dGDP [mitochondria] + dGTP [cytosol] -> dGDP [cytosol] + dGTP [mitochondria]
   Genes: SLC25A19 Closed in the default model.

3693. MAR07824
   dCDP [mitochondria] + dGDP [cytosol] -> dCDP [cytosol] + dGDP [mitochondria]
   Genes: SLC25A19 Closed in the default model.

3694. MAR07814
   dCDP [cytosol] + dUDP [mitochondria] -> dCDP [mitochondria] + dUDP [cytosol]
   Genes: SLC25A19 Closed in the default model.

3695. MAR07830
   dATP [cytosol] + dCDP [mitochondria] -> dATP [mitochondria] + dCDP [cytosol]
   Genes: SLC25A19 Closed in the default model.

3696. MAR07822
   dCDP [cytosol] + dTDP [mitochondria] -> dCDP [mitochondria] + dTDP [cytosol]
   Genes: SLC25A19 Closed in the default model.

3697. MAR07832
   dCDP [mitochondria] + dUTP [cytosol] -> dCDP [cytosol] + dUTP [mitochondria]
   Genes: SLC25A19 Closed in the default model.

3698. MAR07825
   ADP [mitochondria] + dCDP [cytosol] -> ADP [cytosol] + dCDP [mitochondria]
   Genes: SLC25A19 Closed in the default model.

3699. MAR07840
   dCDP [mitochondria] + dTTP [cytosol] -> dCDP [cytosol] + dTTP [mitochondria]
   Genes: SLC25A19 Closed in the default model.

3700. MAR07826
   ATP [mitochondria] + dCDP [cytosol] -> ATP [cytosol] + dCDP [mitochondria]
   Genes: SLC25A19 Closed in the default model.

3701. MAR07841
   dCDP [mitochondria] + dCTP [cytosol] -> dCDP [cytosol] + dCTP [mitochondria]
   Genes: SLC25A19 Closed in the default model.

3702. MAR07852
   dCDP [mitochondria] + dGTP [cytosol] -> dCDP [cytosol] + dGTP [mitochondria]
   Genes: SLC25A19 Closed in the default model.

3703. MAR07815
   ATP [mitochondria] + dTDP [cytosol] -> ATP [cytosol] + dTDP [mitochondria]
   Genes: SLC25A19 Closed in the default model.

3704. MAR07827
   dTDP [mitochondria] + dUTP [cytosol] -> dTDP [cytosol] + dUTP [mitochondria]
   Genes: SLC25A19 Closed in the default model.

3705. MAR07816
   ADP [mitochondria] + dTDP [cytosol] -> ADP [cytosol] + dTDP [mitochondria]
   Genes: SLC25A19 Closed in the default model.

3706. MAR07836
   dTDP [mitochondria] + dTTP [cytosol] -> dTDP [cytosol] + dTTP [mitochondria]
   Genes: SLC25A19 Closed in the default model.

3707. MAR07856
   dTDP [cytosol] -> dTDP [nucleus] Closed in the default model.

3708. MAR07848
   dATP [cytosol] + dTDP [mitochondria] -> dATP [mitochondria] + dTDP [cytosol]
   Genes: SLC25A19 Closed in the default model.

3709. MAR07850
   dGTP [cytosol] + dTDP [mitochondria] -> dGTP [mitochondria] + dTDP [cytosol]
   Genes: SLC25A19

3710. MAR06334
   ATP [mitochondria] + dUDP [cytosol] -> ATP [cytosol] + dUDP [mitochondria]
   Genes: SLC25A19
   Evidence: PMID 14598172 Closed in the default model.

3711. MAR07828
   dUDP [mitochondria] + dUTP [cytosol] -> dUDP [cytosol] + dUTP [mitochondria]
   Genes: SLC25A19 Closed in the default model.

3712. MAR06337
   ADP [mitochondria] + dUDP [cytosol] -> ADP [cytosol] + dUDP [mitochondria]
   Genes: SLC25A19
   Evidence: PMID 14598172 Closed in the default model.

3713. MAR07835
   dTTP [cytosol] + dUDP [mitochondria] -> dTTP [mitochondria] + dUDP [cytosol]
   Genes: SLC25A19 Closed in the default model.

3714. MAR07858
   dUDP [cytosol] -> dUDP [nucleus] Closed in the default model.

3715. MAR07839
   dATP [cytosol] + dUDP [mitochondria] -> dATP [mitochondria] + dUDP [cytosol]
   Genes: SLC25A19 Closed in the default model.

3716. MAR07842
   dCTP [cytosol] + dUDP [mitochondria] -> dCTP [mitochondria] + dUDP [cytosol]
   Genes: SLC25A19 Closed in the default model.

3717. MAR07849
   dGTP [cytosol] + dUDP [mitochondria] -> dGTP [mitochondria] + dUDP [cytosol]
   Genes: SLC25A19 Closed in the default model.

3718. MAR07853
   dATP [cytosol] + dGDP [mitochondria] -> dATP [mitochondria] + dGDP [cytosol]
   Genes: SLC25A19 Closed in the default model.

3719. MAR09179
   D-ornithine [cytosol] -> D-ornithine [peroxisome] Closed in the default model.

3720. Transport of Ornithine, Peroxisomal
   D-ornithine [peroxisome] + H+ [cytosol] <-> D-ornithine [cytosol] + H+ [peroxisome]
   Evidence: PMID 12807890

3721. MAR05424
   N-acetylneuraminate [cytosol] <-> N-acetylneuraminate [nucleus]

3722. MAR08828
   PI pool [cytosol] <-> PI pool [nucleus]

3723. MAR08894
   GMP [cytosol] -> GMP [nucleus] Closed in the default model.

3724. MAR07196
   H+ [cytosol] + N-acetylneuraminate [cytosol] <-> H+ [lysosome] + N-acetylneuraminate [lysosome]
   Genes: SLC17A5

3725. MAR07727
   GMP [cytosol] -> GMP [lysosome] Closed in the default model.

3726. MAR07331
   GMP [cytosol] <-> GMP [Golgi apparatus]

3727. MAR07733
   GDP-L-fucose [cytosol] + GMP [Golgi apparatus] <-> GDP-L-fucose [Golgi apparatus] + GMP [cytosol]
   Genes: SLC35C1

3728. MAR00466
   PS-LD pool [cytosol] -> PS-LD pool [endoplasmic reticulum] Closed in the default model.

3729. MAR01672
   7alpha-hydroxycholest-4-en-3-one [cytosol] <-> 7alpha-hydroxycholest-4-en-3-one [endoplasmic reticulum]
   Evidence: PMID 12543708

3730. Active Transport
   7alpha-hydroxycholest-4-en-3-one [endoplasmic reticulum] + ATP [endoplasmic reticulum] + H2O [endoplasmic reticulum] -> 7alpha-hydroxycholest-4-en-3-one [cytosol] + ADP [endoplasmic reticulum] + H+ [endoplasmic reticulum] + Pi [endoplasmic reticulum]
   Evidence: PMID 12543708 Closed in the default model.

3731. Transport of 7Alpha-Hydroxycholest-4-En-3-One, Active Transport
   7alpha-hydroxycholest-4-en-3-one [cytosol] + ATP [cytosol] + H2O [cytosol] -> ADP [cytosol] + H+ [cytosol] + Pi [cytosol] + 7alpha-hydroxycholest-4-en-3-one [extracellular]
   Genes: ABCB11 or ABCC3 or ABCC11
   Evidence: PMID 19498215 Closed in the default model.

3732. Transport of 7Alpha-Hydroxycholest-4-En-3-One, Sodium Symport
   7alpha-hydroxycholest-4-en-3-one [cytosol] + Na+ [cytosol] -> Na+ [extracellular] + 7alpha-hydroxycholest-4-en-3-one [extracellular]
   Genes: SLC10A1
   Evidence: PMID 19498215 Closed in the default model.

3733. MAR05203
   apoB100 [cytosol] -> apoB100 [endoplasmic reticulum]
   Evidence: PMID 12006608 Closed in the default model.

3734. MAR05211
   apoE [cytosol] -> apoE [endoplasmic reticulum]
   Evidence: PMID 12006608 Closed in the default model.

3735. MAR09177
   etiocholanolone [cytosol] <-> etiocholanolone [endoplasmic reticulum]

3736. Transport of 3Alpha-Hydroxy-5Beta-Androstan-17-One, Endoplasmatic Reticulum
   ATP [cytosol] + etiocholanolone [endoplasmic reticulum] + H2O [cytosol] -> ADP [cytosol] + etiocholanolone [cytosol] + H+ [cytosol] + Pi [cytosol]
   Evidence: PMID 15290871 Closed in the default model.

3737. Transport of 3Alpha-Hydroxy-5Beta-Androstan-17-One, Extracellular
   ATP [cytosol] + etiocholanolone [cytosol] + H2O [cytosol] -> ADP [cytosol] + etiocholanolone [extracellular] + H+ [cytosol] + Pi [cytosol]
   Genes: ABCB1
   Evidence: PMID 15290871 Closed in the default model.

3738. Transport of Pristanoyl Coenzyme A, Peroxisomal
   Pristanoyl Coenzyme A [peroxisome] <-> Pristanoyl Coenzyme A [cytosol]

3739. Transport of Pristanoylcoa from Cytosol to Peroxisomes.
   ATP [cytosol] + H2O [cytosol] + Pristanoyl Coenzyme A [cytosol] -> ADP [cytosol] + H+ [cytosol] + Pi [cytosol] + Pristanoyl Coenzyme A [peroxisome]
   Genes: ABCD3
   Evidence: PMID 11356164 Closed in the default model.

3740. Phosphatidylserine Flippase
   ATP [cytosol] + H2O [cytosol] + PS-LD pool [extracellular] -> ADP [cytosol] + H+ [cytosol] + Pi [cytosol] + PS-LD pool [cytosol]
   Genes: ATP8A1 or ATP10A
   Evidence: PMID 10198212, 10856717, 11353404 Closed in the default model.

3741. Phosphatidylserine Flippase
   ATP [cytosol] + H2O [cytosol] + PS-LD pool [cytosol] -> ADP [cytosol] + H+ [cytosol] + Pi [cytosol] + PS-LD pool [mitochondria]
   Genes: ATP8A1 or ATP10A
   Evidence: PMID 10198212, 10856717, 11353404 Closed in the default model.

3742. Transport of Phosphatidylserine, EC 2.7.8.8
   PS-LD pool [extracellular] <-> PS-LD pool [cytosol]

3743. Phosphatidylserine Transport by ABCa1
   ATP [cytosol] + H2O [cytosol] + PS-LD pool [cytosol] -> ADP [cytosol] + H+ [cytosol] + Pi [cytosol] + PS-LD pool [extracellular]
   Genes: ABCA1 Closed in the default model.

3744. Cholesterol Ester Transporter
   cholesterol-ester pool [extracellular] <-> cholesterol-ester pool [cytosol]
   Evidence: PMID 12840657

3745. Transport of Cholesterol Ester
   cholesterol-ester pool [cytosol] -> cholesterol-ester pool [extracellular] Closed in the default model.

3746. Free Diffusion
   HCO3- [cytosol] -> HCO3- [mitochondria]
   Evidence: PMID 911815 Closed in the default model.

3747. Release of B12 by SIMPle Diffusion
   cobamide-coenzyme [cytosol] -> cobamide-coenzyme [extracellular] Closed in the default model.

3748. Transport of Adenosylcobalamin into the Intestine
   cobamide-coenzyme [extracellular] -> cobamide-coenzyme [cytosol]
   Genes: CUBN and CBLIF and AMN
   Evidence: PMID 19832808 Closed in the default model.

3749. Transport of Glycylproline by the Apical Pept1 Amino Acid Transporters
   H+ [extracellular] + Glycylproline [extracellular] -> H+ [cytosol] + Glycylproline [cytosol]
   Genes: SLC15A1
   Evidence: PMID 7858848, 14965252, 14977407, 10330047 Closed in the default model.

3750. Transport of Glycylproline
   Glycylproline [cytosol] -> Glycylproline [extracellular]
   Evidence: PMID 24870542 Closed in the default model.

3751. Hydrolysis of Prolylglycine
   H2O + Glycylproline -> glycine + proline  (cytosol)
   Genes: PEPD
   Evidence: PMID 14580160, 2317925, 18340504 Closed in the default model.

3752. Transport of Leucylleucine by the Apical Pept1 Amino Acid Transporters
   H+ [extracellular] + Leucylleucine [extracellular] -> H+ [cytosol] + Leucylleucine [cytosol]
   Genes: SLC15A1
   Evidence: PMID 7858848, 14965252, 14977407, 10330047 Closed in the default model.

3753. Transport of Leucylleucine, Reversible
   Leucylleucine [cytosol] <-> Leucylleucine [extracellular]
   Evidence: PMID 24870542

3754. Transport of Prolylglycine by the Apical Pept1 Amino Acid Transporters
   H+ [extracellular] + L-Prolinylglycine [extracellular] -> H+ [cytosol] + L-Prolinylglycine [cytosol]
   Genes: SLC15A1
   Evidence: PMID 7858848, 14965252, 14977407, 10330047 Closed in the default model.

3755. Hydrolysis of Glycylproline
   H2O + L-Prolinylglycine -> glycine + proline  (cytosol)
   Genes: PEPD
   Evidence: PMID 15552267 Closed in the default model.

3756. Transport of Prolylglycine
   L-Prolinylglycine [cytosol] -> L-Prolinylglycine [extracellular]
   Evidence: PMID 24870542 Closed in the default model.

3757. Vitamin Transport by ABCa4
   ATP [cytosol] + H2O [cytosol] + retinal [extracellular] -> ADP [cytosol] + H+ [cytosol] + Pi [cytosol] + retinal [cytosol]
   Genes: ABCA4 Closed in the default model.

3758. Transport of Retinal
   retinal [cytosol] <-> retinal [extracellular]
   Evidence: PMID 24870542

3759. Transport of O-Propanoylcarnitine
   Na+ [cytosol] + O-propanoylcarnitine [cytosol] -> Na+ [extracellular] + O-propanoylcarnitine [extracellular]
   Genes: SLC22A5

3760. Transport of O-Propanoylcarnitine
   O-propanoylcarnitine [extracellular] -> O-propanoylcarnitine [cytosol] Closed in the default model.

3761. Transport of O-Propanoylcarnitine, Sodium Symport
   O-propanoylcarnitine [cytosol] -> O-propanoylcarnitine [extracellular] Closed in the default model.

3762. Transport of 6Z,9Z-Octadecadienoylcarnitine
   (6Z,9Z)-octadecadienoylcarnitine [cytosol] + Na+ [cytosol] -> Na+ [extracellular] + (6Z,9Z)-octadecadienoylcarnitine [extracellular]
   Genes: SLC22A5 Closed in the default model.

3763. Transport of 6Z,9Z-Octadecadienoylcarnitine
   (6Z,9Z)-octadecadienoylcarnitine [extracellular] <-> (6Z,9Z)-octadecadienoylcarnitine [cytosol]

3764. Transport of L-Oleoylcarnitine
   Na+ [cytosol] + octadecenoylcarnitine(5) [cytosol] -> Na+ [extracellular] + octadecenoylcarnitine(5) [extracellular]
   Genes: SLC22A5 Closed in the default model.

3765. Transport of L-Oleoylcarnitine
   octadecenoylcarnitine(5) [extracellular] <-> octadecenoylcarnitine(5) [cytosol]

3766. Transport of O-Octadecanoyl-R-Carnitine
   Na+ [cytosol] + stearoylcarnitine [cytosol] -> Na+ [extracellular] + stearoylcarnitine [extracellular]
   Genes: SLC22A5 Closed in the default model.

3767. Transport of O-Octadecanoyl-R-Carnitine
   stearoylcarnitine [extracellular] <-> stearoylcarnitine [cytosol]

3768. Transport of Palmitoleoyl-Carnitine
   Na+ [cytosol] + palmitoleoyl-carnitine [cytosol] -> Na+ [extracellular] + palmitoleoyl-carnitine [extracellular]
   Genes: SLC22A5 Closed in the default model.

3769. Transport of Palmitoleoyl-Carnitine
   palmitoleoyl-carnitine [extracellular] <-> palmitoleoyl-carnitine [cytosol]

3770. Transport of Elaidic Carnitine, Sodium Symport, EC 3.1.1.4
   (9E)-octadecenoylcarnitine [cytosol] + Na+ [cytosol] -> Na+ [extracellular] + (9E)-octadecenoylcarnitine [extracellular] Closed in the default model.

3771. Transport of Elaidic Carnitine by Diffusion
   (9E)-octadecenoylcarnitine [cytosol] <-> (9E)-octadecenoylcarnitine [extracellular]

3772. Transport of Elaidic Carnitine
   (9E)-octadecenoylcarnitine [extracellular] -> (9E)-octadecenoylcarnitine [cytosol] Closed in the default model.

3773. Transport of Tetradecanoyl Carnitine, Sodium Symport, EC 3.1.1.4
   Na+ [cytosol] + tetradecenoylcarnitine(5) [cytosol] -> Na+ [extracellular] + tetradecenoylcarnitine(5) [extracellular] Closed in the default model.

3774. Transport of Tetradecanoyl Carnitine
   tetradecenoylcarnitine(5) [extracellular] <-> tetradecenoylcarnitine(5) [cytosol]

3775. Transport of 12-Hydroperoxyeicosa-5, 8, 10, 14-Tetraenoate, by FATP, EC 3.1.1.4
   12(S)-HPETE [cytosol] + ATP [cytosol] + H2O [cytosol] -> 12(S)-HPETE [extracellular] + ADP [cytosol] + H+ [cytosol] + Pi [cytosol]
   Evidence: PMID 9831619, 5555776, 23104810 Closed in the default model.

3776. Transport of 12-Hydroperoxyeicosa-5, 8, 10, 14-Tetraenoate, by Diffusion
   12(S)-HPETE [extracellular] -> 12(S)-HPETE [cytosol]
   Evidence: PMID 17494091, 17164132, 8593700

3777. Transport of 15(S)-HPETE, Active Transport, EC 3.1.1.4
   15(S)-HPETE [cytosol] + ATP [cytosol] + H2O [cytosol] -> ADP [cytosol] + H+ [cytosol] + Pi [cytosol] + 15(S)-HPETE [extracellular]
   Evidence: PMID 23104810 Closed in the default model.

3778. Transport of 15(S)-HPETE, Diffusion
   15(S)-HPETE [extracellular] -> 15(S)-HPETE [cytosol]
   Evidence: PMID 17494091, 17164132, 8593700

3779. Transport of 5-Amino-4-Oxopentanoate, Proton Symport, EC 3.1.1.4
   5-aminolevulinate [cytosol] + 2 H+ [cytosol] -> 2 H+ [extracellular] + 5-aminolevulinate [extracellular]
   Evidence: PMID 11752223 Closed in the default model.

3780. 5-Aminolevulinate Transport in via Proton Symport
   H+ [extracellular] + 5-aminolevulinate [extracellular] -> 5-aminolevulinate [cytosol] + H+ [cytosol]
   Evidence: PMID 21749716

3781. Transport of 11, 12-EET, FATP
   11,12-EET [cytosol] + ATP [cytosol] + H2O [cytosol] -> ADP [cytosol] + H+ [cytosol] + Pi [cytosol] + 11,12-EET [extracellular]
   Evidence: PMID 23104810 Closed in the default model.

3782. Transport of 11, 12-EET, Diffusion
   11,12-EET [extracellular] -> 11,12-EET [cytosol]
   Evidence: PMID 17494091, 17164132, 8593700

3783. Transport of 14, 15-EET, Active Transport
   14,15-EET [cytosol] + ATP [cytosol] + H2O [cytosol] -> ADP [cytosol] + H+ [cytosol] + Pi [cytosol] + 14,15-EET [extracellular]
   Evidence: PMID 9831619, 5555776, 23104810 Closed in the default model.

3784. Transport of 14, 15-EET, Diffusion
   14,15-EET [extracellular] -> 14,15-EET [cytosol]
   Evidence: PMID 17494091, 17164132, 8593700

3785. Transport of 12S-HHT, FATP
   12(S)-HHT [cytosol] + ATP [cytosol] + H2O [cytosol] -> ADP [cytosol] + H+ [cytosol] + Pi [cytosol] + 12(S)-HHT [extracellular]
   Evidence: PMID 24653705, 9831619, 5555776, 23104810 Closed in the default model.

3786. Transport of 12S-HHT by Diffusion
   12(S)-HHT [extracellular] -> 12(S)-HHT [cytosol]
   Evidence: PMID 17494091, 17164132, 8593700

3787. Transport of 15-Hydroxy- (8Z, 11Z, 13E)-Eicosatrienoate, Active Transport
   15(S)-HETrE [cytosol] + ATP [cytosol] + H2O [cytosol] -> ADP [cytosol] + H+ [cytosol] + Pi [cytosol] + 15(S)-HETrE [extracellular]
   Evidence: PMID 24653705, 9831619, 5555776, 23104810

3788. Transport of 15-Hydroxy- (8Z, 11Z, 13E)-Eicosatrienoate, Active
   ATP [cytosol] + H2O [cytosol] + 15(S)-HETrE [extracellular] -> 15(S)-HETrE [cytosol] + ADP [cytosol] + H+ [cytosol] + Pi [cytosol]
   Genes: SLC27A5 or SLC27A6 or SLC27A1 or SLC27A2 or SLC27A3 or SLC27A4
   Evidence: PMID 16868315, 17901542, 16357361, 17495600 Closed in the default model.

3789. Transport of 15(S)-HEPE, Active Transport
   15(S)-HEPE [cytosol] + ATP [cytosol] + H2O [cytosol] -> ADP [cytosol] + H+ [cytosol] + Pi [cytosol] + 15(S)-HEPE [extracellular]
   Evidence: PMID 24653705, 9831619, 5555776, 23104810

3790. Transport of 15(S)-HEPE, Diffusion
   15(S)-HEPE [extracellular] -> 15(S)-HEPE [cytosol]
   Evidence: PMID 17494091, 17164132, 8593700 Closed in the default model.

3791. Transport of 14, 15-DIHETE, Active Transport
   14,15-DiHETE [cytosol] + ATP [cytosol] + H2O [cytosol] -> ADP [cytosol] + H+ [cytosol] + Pi [cytosol] + 14,15-DiHETE [extracellular]
   Evidence: PMID 24653705, 9831619, 5555776, 23104810 Closed in the default model.

3792. Transport of 14, 15-DIHETE, Diffusion
   14,15-DiHETE [extracellular] -> 14,15-DiHETE [cytosol]
   Evidence: PMID 17494091, 17164132, 8593700

3793. Malonate Transport, Antiport with Chloride
   chloride [extracellular] + malonate [cytosol] -> chloride [cytosol] + malonate [extracellular]
   Evidence: PMID 3627105 Closed in the default model.

3794. Transport of L-Cysteate, Taurine Transport System
   chloride [extracellular] + 2 Na+ [extracellular] + L-cysteate [extracellular] -> chloride [cytosol] + L-cysteate [cytosol] + 2 Na+ [cytosol]
   Evidence: PMID 4716833 Closed in the default model.

Subsystem: Transport reactions